AGORA2 Enterococcus faecium UAA210: Transport, extracellular (part 2 of 2)
Organism: Enterococcus faecium UAA210
158 reactions and 185 genes.

- ATP [cytosol] + Glycylproline [extracellular space] + H2O [cytosol] → ADP [cytosol] + Glycylproline [cytosol] + H+ [cytosol] + phosphate [cytosol]. Glycyl-L-proline transport via ABC system, encoded by (UE9_RS07960 or UE9_RS03940) or (UE9_RS07950 or UE9_RS03950) or (UE9_RS07955 or UE9_RS03935) or (UE9_RS03955 or UE9_RS07935). MetaNetX MNXR27780.
- ATP [cytosol] + Glycyl-L-tyrosine [extracellular space] + H2O [cytosol] → ADP [cytosol] + Glycyl-L-tyrosine [cytosol] + H+ [cytosol] + phosphate [cytosol]. Glycyl-L-tyrosine transport via ABC system, encoded by (UE9_RS03940 or UE9_RS07960) or (UE9_RS07950 or UE9_RS03950) or (UE9_RS03935 or UE9_RS07955) or (UE9_RS07935 or UE9_RS03955). MetaNetX MNXR29611.
- Glycine [extracellular space] + H+ [extracellular space] ⇌ Glycine [cytosol] + H+ [cytosol]. Glycine Reversible Transport via Proton Symport, encoded by 1158635.3.169_7.peg or 1158635.3.1919_7.peg or 1158635.3.387_7.peg. MetaNetX MNXR100368.
- H2O [extracellular space] ⇌ H2O [cytosol]. H2O Transport via Diffusion, no gene assigned. MetaNetX MNXR98641.
- ATP [cytosol] + H2O [cytosol] + Protoheme [extracellular space] → ADP [cytosol] + H+ [cytosol] + Protoheme [cytosol] + phosphate [cytosol]. Heme transport via ABC system (EC 3.6.3.41), no gene assigned. MetaNetX MNXR76153.
- ATP [cytosol] + H2O [cytosol] + Hg2+ [cytosol] → ADP [cytosol] + H+ [cytosol] + Hg2+ [extracellular space] + phosphate [cytosol]. Mercury (Hg+2) ABC transporter, encoded by UE9_RS13380 or UE9_RS09770 or UE9_RS13235 or UE9_RS10740 or UE9_RS13205 or UE9_RS13210. MetaNetX MNXR2956.
- L-histidine [cytosol] ⇌ L-histidine [extracellular space]. Transport of L-Histidine by Y+ Transporter, encoded by 1158635.3.2049_16.peg.
- 4-Amino-5-hydroxymethyl-2-methylpyrimidine [extracellular space] + ATP [cytosol] + H2O [cytosol] → 4-Amino-5-hydroxymethyl-2-methylpyrimidine [cytosol] + ADP [cytosol] + H+ [cytosol] + phosphate [cytosol]. Hydroxymethylpyrimidine transport via ABC, encoded by 1158635.3.986.peg.
- Hypoxanthine [extracellular space] ⇌ Hypoxanthine [cytosol]. Hypoxanthine Transport, encoded by UE9_RS07075 or UE9_RS09800. MetaNetX MNXR100749.
- H+ [extracellular space] + L-isoleucine [extracellular space] ⇌ H+ [cytosol] + L-isoleucine [cytosol]. L-isoleucine reversible transport via proton symport, encoded by UE9_RS13515 or UE9_RS04180. MetaNetX MNXR3095.
- L-isoleucine [extracellular space] + Sodium [extracellular space] → L-isoleucine [cytosol] + Sodium [cytosol]. Transport of L-Isoleucine  via Sodium Symport, encoded by 1158635.3.167_27.peg. MetaNetX MNXR100823.
- H+ [extracellular space] + Lactulose [extracellular space] ⇌ H+ [cytosol] + Lactulose [cytosol]. Lactulose transport via proton symport, no gene assigned.
- Lactose [extracellular space] + Phosphoenolpyruvate [cytosol] → Lactose 6-phosphate [cytosol] + Pyruvate [cytosol]. Lactose transport via PEP:Pyr PTS (EC 2.8.3.1), encoded by UE9_RS03595 or UE9_RS03590 or UE9_RS03595. MetaNetX MNXR3198.
- H+ [extracellular space] + L-leucine [extracellular space] ⇌ H+ [cytosol] + L-leucine [cytosol]. L-leucine reversible transport via proton symport, encoded by UE9_RS04180 or UE9_RS13515. MetaNetX MNXR3223.
- L-leucine [extracellular space] + Sodium [extracellular space] → L-leucine [cytosol] + Sodium [cytosol]. Transport of L-Leucine via Sodium Symport, encoded by 1158635.3.167_27.peg. MetaNetX MNXR101056.
- H+ [extracellular space] + L-lysine [extracellular space] ⇌ H+ [cytosol] + L-lysine [cytosol]. L-lysine reversible transport via proton symport, encoded by 1158635.3.170_25.peg or 1158635.3.171_23_24.peg or 1158635.3.171_23_24.peg. MetaNetX MNXR3355.
- H+ [extracellular space] + L-lactate [extracellular space] ⇌ H+ [cytosol] + L-lactate [cytosol]. L-Lactate Reversible Transport via Proton Symport, no gene assigned. MetaNetX MNXR101277.
- ATP [cytosol] + H2O [cytosol] + Maltohexaose [extracellular space] → ADP [cytosol] + H+ [cytosol] + Maltohexaose [cytosol] + phosphate [cytosol]. maltohexaose transport via ABC system, encoded by (UE9_RS17115 or UE9_RS17110 or UE9_RS16250) or (UE9_RS16255 or UE9_RS07610) or UE9_RS16245. MetaNetX MNXR55687.
- ATP [cytosol] + H2O [cytosol] + maltotriose [extracellular space] → ADP [cytosol] + H+ [cytosol] + maltotriose [cytosol] + phosphate [cytosol]. Maltotriose transport via ABC system (EC 3.6.3), encoded by (UE9_RS17110 or UE9_RS17115 or UE9_RS16250) and unknown gene and (UE9_RS16255 or UE9_RS07610) and UE9_RS16245. MetaNetX MNXR55689.
- ATP [cytosol] + H2O [cytosol] + Maltose [extracellular space] → ADP [cytosol] + H+ [cytosol] + Maltose [cytosol] + phosphate [cytosol]. maltose transport via ABC system (EC 3.6.3.19), encoded by (UE9_RS04785 and UE9_RS04790 and UE9_RS04795) or UE9_RS08010 or ((UE9_RS07610 or UE9_RS16255) and (UE9_RS16250 or UE9_RS17110 or UE9_RS17115) and UE9_RS16245). MetaNetX MNXR3403.
- Maltose [extracellular space] + Phosphoenolpyruvate [cytosol] → Maltose 6-phosphate [cytosol] + Pyruvate [cytosol]. maltose transport via PEP:Pyr PTS, encoded by UE9_RS07290 and unknown gene and UE9_RS09630 and UE9_RS07290. MetaNetX MNXR3404.
- ATP [cytosol] + H2O [cytosol] + mannotriose (beta-1,4) [extracellular space] → ADP [cytosol] + H+ [cytosol] + mannotriose (beta-1,4) [cytosol] + phosphate [cytosol]. mannotriose transport via ABC transporter, no gene assigned.
- ATP [cytosol] + H2O [cytosol] + D-Mannose [extracellular space] → ADP [cytosol] + H+ [cytosol] + D-Mannose [cytosol] + phosphate [cytosol]. mannose transport via ABC transporter, no gene assigned.
- D-Mannose [extracellular space] + Phosphoenolpyruvate [cytosol] → D-Mannose 6-phosphate [cytosol] + Pyruvate [cytosol]. D-mannose transport via PEP:Pyr PTS, encoded by (UE9_RS14330 or UE9_RS06115 or UE9_RS06080 or UE9_RS09105 or UE9_RS08060) or ((UE9_RS06110 or UE9_RS06095 or UE9_RS09095 or UE9_RS08045) and unknown gene and UE9_RS09630 and (UE9_RS09095 or UE9_RS08050 or UE9_RS09090 or UE9_RS14340 or UE9_RS06090) and (UE9_RS08055 or UE9_RS06085 or UE9_RS09100 or UE9_RS14335)). MetaNetX MNXR3429.
- ATP [cytosol] + H2O [cytosol] + L-methionyl-L-alanine [extracellular space] → ADP [cytosol] + H+ [cytosol] + L-methionyl-L-alanine [cytosol] + phosphate [cytosol]. L-methionyl-L-alanine transport via ABC system, encoded by (UE9_RS03940 or UE9_RS07960) or (UE9_RS07950 or UE9_RS03950) or (UE9_RS07955 or UE9_RS03935) or (UE9_RS07935 or UE9_RS03955). MetaNetX MNXR79907.
- ATP [cytosol] + H2O [cytosol] + D-Methionine [extracellular space] → ADP [cytosol] + H+ [cytosol] + D-Methionine [cytosol] + phosphate [cytosol]. D-methionine transport via ABC system, encoded by unknown gene and (UE9_RS14640 or UE9_RS14905) and (UE9_RS14645 or UE9_RS14910). MetaNetX MNXR3489.
- ATP [cytosol] + H2O [cytosol] + L-Methionine Sulfoxide [extracellular space] → ADP [cytosol] + H+ [cytosol] + L-Methionine Sulfoxide [cytosol] + phosphate [cytosol]. L-methionine S-oxide transport via ABC system, encoded by (UE9_RS14905 or UE9_RS14640) and (UE9_RS14645 or UE9_RS14910) and unknown gene. MetaNetX MNXR3496.
- ATP [cytosol] + H2O [cytosol] + L-methionine-R-sulfoxide [extracellular space] → ADP [cytosol] + H+ [cytosol] + L-methionine-R-sulfoxide [cytosol] + phosphate [cytosol]. L-methionine R-oxide transport via ABC system, encoded by (UE9_RS14910 or UE9_RS14645) and (UE9_RS14905 or UE9_RS14640) and unknown gene. MetaNetX MNXR27805.
- ATP [cytosol] + H2O [cytosol] + L-methionine [extracellular space] → ADP [cytosol] + H+ [cytosol] + L-methionine [cytosol] + phosphate [cytosol]. L-methionine transport via ABC system, encoded by 1158635.3.1924_25.peg or 1158635.3.1925_24.peg or 1158635.3.1926_23.peg or 1158635.3.1981_25.peg or 1158635.3.1982_24.peg or 1158635.3.1983_23.peg or 1158635.3.2576_23.peg. MetaNetX MNXR3503.
- Menaquinone 8 [cytosol] ⇌ Menaquinone 8 [extracellular space]. Menaquinone Secretion/ Uptake (Menaquinone 8), no gene assigned.
- D-Mannitol [extracellular space] + Phosphoenolpyruvate [cytosol] → D-Mannitol 1-phosphate [cytosol] + Pyruvate [cytosol]. mannitol transport via PEP:Pyr PTS, encoded by (UE9_RS07015 or UE9_RS07760 or UE9_RS07740) and UE9_RS09630 and (UE9_RS07755 or UE9_RS07730) and (UE9_RS07730 or UE9_RS07755) and unknown gene. MetaNetX MNXR38088.
- ATP [cytosol] + H2O [cytosol] + Mn2+ [extracellular space] → ADP [cytosol] + H+ [cytosol] + Mn2+ [cytosol] + phosphate [cytosol]. manganese transport via ABC system (EC 3.6.3.35), encoded by UE9_RS15215 and UE9_RS15220 and UE9_RS15225 and unknown gene. MetaNetX MNXR19986.
- H+ [extracellular space] + Mn2+ [extracellular space] → H+ [cytosol] + Mn2+ [cytosol]. manganese transport in via proton symport, encoded by UE9_RS13595. MetaNetX MNXR69476.
- Menaquinone 7 [cytosol] → Menaquinone 7 [extracellular space]. Menaquinone 7 secretion, no gene assigned.
- ATP [cytosol] + H2O [cytosol] + Nicotinate [extracellular space] → ADP [cytosol] + H+ [cytosol] + Nicotinate [cytosol] + phosphate [cytosol]. Nicotinic acid transport in via ABC transporter, encoded by 1158635.3.598.peg.
- H+ [extracellular space] + Sodium [cytosol] ⇌ H+ [cytosol] + Sodium [extracellular space]. Sodium Proton Antiporter (H:Na Is 1:1), encoded by (UE9_RS11380 or UE9_RS16165) or ((UE9_RS16165 or UE9_RS11380) and unknown gene). MetaNetX MNXR101803.
- Ammonium [extracellular space] ⇌ Ammonium [cytosol]. Transport of Ammonium ion (EC 3.2.1.18), no gene assigned. MetaNetX MNXR82602.
- O2 [extracellular space] → O2 [cytosol]. O2 transport in via diffusion, no gene assigned.
- ATP [cytosol] + H2O [cytosol] + Lead [cytosol] → ADP [cytosol] + H+ [cytosol] + Lead [extracellular space] + phosphate [cytosol]. Lead (Pb+2) ABC transporter, encoded by UE9_RS13210 or UE9_RS13205 or UE9_RS10740 or UE9_RS09770 or UE9_RS13380 or UE9_RS13235. MetaNetX MNXR94339.
- ATP [cytosol] + H2O [cytosol] + phosphate [extracellular space] → ADP [cytosol] + H+ [cytosol] + 2 phosphate [cytosol]. phosphate transport via ABC system (EC 3.6.3.27), encoded by (UE9_RS13695 or UE9_RS13690) and UE9_RS13700 and UE9_RS13705 and (UE9_RS13115 or UE9_RS13710). MetaNetX MNXR4293.
- ATP [cytosol] + H2O [cytosol] + (R)-Pantothenate [extracellular space] → ADP [cytosol] + H+ [cytosol] + phosphate [cytosol] + (R)-Pantothenate [cytosol]. Pantothenate transport via ECF transporter, encoded by 1158635.3.1044.peg or 1158635.3.1871.peg.
- ATP [cytosol] + H2O [cytosol] + L-proline [extracellular space] → ADP [cytosol] + H+ [cytosol] + phosphate [cytosol] + L-proline [cytosol]. L-proline transport via ABC system, encoded by UE9_RS11170 or UE9_RS11175. MetaNetX MNXR4453.
- ATP [cytosol] + H2O [cytosol] + Putrescine [extracellular space] → ADP [cytosol] + H+ [cytosol] + phosphate [cytosol] + Putrescine [cytosol]. Putrescine-ABC transport (EC 3.6.3.31), encoded by UE9_RS14365 and UE9_RS14360 and unknown gene and UE9_RS14355 and unknown genes and UE9_RS14370. MetaNetX MNXR29076.
- ATP [cytosol] + H2O [cytosol] + Ubiquinone-8 [extracellular space] → ADP [cytosol] + H+ [cytosol] + phosphate [cytosol] + Ubiquinone-8 [cytosol]. Ubiquinone-8 uptake via ABC transporter, no gene assigned.
- H+ [extracellular space] + Riboflavin [extracellular space] ⇌ H+ [cytosol] + Riboflavin [cytosol]. riboflavin transport in via proton symport reversible, encoded by UE9_RS11480. MetaNetX MNXR4624.
- ATP [cytosol] + H2O [cytosol] + Riboflavin [extracellular space] → ADP [cytosol] + H+ [cytosol] + phosphate [cytosol] + Riboflavin [cytosol]. Riboflavin Transport (ATP Dependent), encoded by 1158635.3.1306.peg. MetaNetX MNXR104031.
- Phosphoenolpyruvate [cytosol] + Salicin [extracellular space] → Pyruvate [cytosol] + Salicin 6-phosphate [cytosol]. salicin transport via PEP:Pyr PTS, encoded by UE9_RS09630 and (UE9_RS08640 or UE9_RS14735 or UE9_RS13570) and (UE9_RS13570 or UE9_RS14735 or UE9_RS08640) and (UE9_RS08640 or UE9_RS14735 or UE9_RS13570) and unknown gene. MetaNetX MNXR55898.
- Phosphoenolpyruvate [cytosol] + D-glucitol [extracellular space] → Pyruvate [cytosol] + D-Sorbitol 6-phosphate [cytosol]. D sorbitol transport via PEPPyr PTS, encoded by UE9_RS09630 and UE9_RS15880 and UE9_RS15875 and (UE9_RS15885 or UE9_RS07680) and unknown gene. MetaNetX MNXR4785.
- H+ [extracellular space] + L-serine [extracellular space] ⇌ H+ [cytosol] + L-serine [cytosol]. L-serine reversible transport via proton symport, encoded by UE9_RS07000 or UE9_RS04190. MetaNetX MNXR104352.
- ATP [cytosol] + H2O [cytosol] + Siroheme [extracellular space] → ADP [cytosol] + H+ [cytosol] + phosphate [cytosol] + Siroheme [cytosol]. Siroheme transport via ABC system, no gene assigned.
- H+ [extracellular space] + sulfate [extracellular space] ⇌ H+ [cytosol] + sulfate [cytosol]. sulfate transport in via proton symport, encoded by UE9_RS09060. MetaNetX MNXR4870.
- ATP [cytosol] + H2O [cytosol] + Spermidine [extracellular space] → ADP [cytosol] + H+ [cytosol] + phosphate [cytosol] + Spermidine [cytosol]. spermidine transport via ABC system (EC 3.6.3.31), encoded by UE9_RS14365 and UE9_RS14360 and unknown gene and UE9_RS14355 and unknown genes and UE9_RS14370. MetaNetX MNXR29075.
- H+ [extracellular space] + Succinate [extracellular space] ⇌ H+ [cytosol] + Succinate [cytosol]. succinate transport via proton symport, no gene assigned. MetaNetX MNXR4949.
- Phosphoenolpyruvate [cytosol] + Sucrose [extracellular space] → Pyruvate [cytosol] + Sucrose 6-phosphate [cytosol]. sucrose transport via PEP:Pyr PTS (EC 2.7.1.69), encoded by unknown gene and UE9_RS14580 and UE9_RS14580 and UE9_RS09630. MetaNetX MNXR4963.
- ATP [cytosol] + H2O [cytosol] + Thiamin [extracellular space] → ADP [cytosol] + H+ [cytosol] + phosphate [cytosol] + Thiamin [cytosol]. thiamine transport via ABC system, encoded by 1158635.3.1238_25.peg or 1158635.3.1239_23.peg or 1158635.3.1240_24.peg. MetaNetX MNXR5051.
- H+ [extracellular space] + L-threonine [extracellular space] ⇌ H+ [cytosol] + L-threonine [cytosol]. L-threonine reversible transport via proton symport, no gene assigned. MetaNetX MNXR5067.
- Phosphoenolpyruvate [cytosol] + Trehalose [extracellular space] → Pyruvate [cytosol] + alpha,alpha-Trehalose 6-phosphate [cytosol]. trehalose transport via PEP:Pyr PTS (EC 2.7.1.69), encoded by unknown gene and UE9_RS04140 and UE9_RS04140 and UE9_RS09630. MetaNetX MNXR5126.
- H+ [extracellular space] + L-tryptophan [extracellular space] ⇌ H+ [cytosol] + L-tryptophan [cytosol]. L-tryptophan reversible transport via proton symport, no gene assigned. MetaNetX MNXR5145.
- H+ [extracellular space] + Tyramine [extracellular space] ⇌ H+ [cytosol] + Tyramine [cytosol]. Tyramine transport in via proton symport reversible, no gene assigned.
- H+ [extracellular space] + L-tyrosine [extracellular space] ⇌ H+ [cytosol] + L-tyrosine [cytosol]. L-tyrosine reversible transport via proton symport, encoded by 1158635.3.386.peg or 1158635.3.441.peg. MetaNetX MNXR5180.
- H+ [extracellular space] + uracil [extracellular space] → H+ [cytosol] + uracil [cytosol]. uracil transport in via proton symport, encoded by UE9_RS10160.
- H+ [extracellular space] + L-valine [extracellular space] ⇌ H+ [cytosol] + L-valine [cytosol]. L-valine reversible transport via proton symport, encoded by UE9_RS04180 or UE9_RS13515. MetaNetX MNXR5323.
- Sodium [extracellular space] + L-valine [extracellular space] → Sodium [cytosol] + L-valine [cytosol]. L-Valine Transport in via Sodium Symport, encoded by 1158635.3.167_27.peg. MetaNetX MNXR105189.
- H+ [extracellular space] + Xanthine [extracellular space] → H+ [cytosol] + Xanthine [cytosol]. xanthine transport in via proton symport, encoded by 1158635.3.1206.peg.
- aldehydo-D-xylose [extracellular space] ⇌ aldehydo-D-xylose [cytosol]. D-Xylose Reversible Transport, encoded by UE9_RS07635. MetaNetX MNXR105270.
- Chloride [extracellular space] ⇌ Chloride [cytosol]. Major Facilitator(MFS) TCDB:2.A.1.14.6, encoded by UE9_RS13305. MetaNetX MNXR1218.
- 7-Aminoclonazepam [extracellular space] ⇌ 7-Aminoclonazepam [cytosol]. 7-Aminoclonazepam transport, reversible, hypothetical reaction, no gene assigned.
- 7-Amino Nitrozepam [extracellular space] ⇌ 7-Amino Nitrozepam [cytosol]. 7-Amino Nitrozepam transport, reversible, hypothetical reaction, no gene assigned.
- Chloramphenicol [extracellular space] ⇌ Chloramphenicol [cytosol]. Chloramphenicol transport, reversible, hypothetical reaction, no gene assigned.
- Clonazepam [extracellular space] ⇌ Clonazepam [cytosol]. Clonazepam transport, reversible, hypothetical reaction, no gene assigned.
- 1,4-Dihydroxy-2-naphthoate [extracellular space] ⇌ 1,4-Dihydroxy-2-naphthoate [cytosol]. Transport of 1,4-Dihydroxy-2-naphthoate, hypothetical reaction, no gene assigned.
- Nitrosochloramphenicol [extracellular space] ⇌ Nitrosochloramphenicol [cytosol]. Nitrosochloramphenicol transport, reversible, hypothetical reaction, no gene assigned.
- Nitrazepam, Benzalin, Neozepam [extracellular space] ⇌ Nitrazepam, Benzalin, Neozepam [cytosol]. Nitrazepam transport, reversible, hypothetical reaction, no gene assigned.
- ATP [cytosol] + Cu2+ [extracellular space] + H2O [cytosol] → ADP [cytosol] + Cu2+ [cytosol] + H+ [cytosol] + phosphate [cytosol]. Copper transport via ABC system (EC 3.6.3.4), encoded by UE9_RS13380 or UE9_RS13235 or UE9_RS09770 or UE9_RS10740 or UE9_RS13205 or UE9_RS13210. MetaNetX MNXR19990.
- ATP [cytosol] + Cu2+ [cytosol] + H2O [cytosol] → ADP [cytosol] + Cu2+ [extracellular space] + H+ [cytosol] + phosphate [cytosol]. Copper export via ATPase (EC 3.6.3, 3.6.3.4), encoded by UE9_RS13205 or UE9_RS13210 or UE9_RS13380 or UE9_RS09770 or UE9_RS13235 or UE9_RS10740. MetaNetX MNXR19990.
- ATP [cytosol] + Folate [cytosol] + H2O [cytosol] → ADP [cytosol] + Folate [extracellular space] + H+ [cytosol] + phosphate [cytosol]. Folate Transport by ABCa11, encoded by 1158635.3.100_26.peg or 1158635.3.1273_25.peg or 1158635.3.601_25.peg or 1158635.3.98_27.peg or 1158635.3.99_27.peg.
- Folate [extracellular space] + H+ [extracellular space] ⇌ Folate [cytosol] + H+ [cytosol]. Folate Transport via Proton Symport, no gene assigned. MetaNetX MNXR99612.
- ATP [cytosol] + H2O [cytosol] + magnesium [extracellular space] → ADP [cytosol] + H+ [cytosol] + magnesium [cytosol] + phosphate [cytosol]. magnesium transport via ABC system (EC 3.6.3.2), no gene assigned. MetaNetX MNXR3513.
- magnesium [cytosol] ⇌ magnesium [extracellular space]. magnesium transport in/out via permease (no H+), encoded by UE9_RS09175. MetaNetX MNXR3516.
- ATP [cytosol] + H2O [cytosol] + D-ribose [cytosol] → ADP [cytosol] + H+ [cytosol] + phosphate [cytosol] + D-ribose [extracellular space]. D-ribose transport out via ABC system, encoded by unknown genes and UE9_RS07455 and unknown gene. MetaNetX MNXR69860.
- ATP [cytosol] + H2O [cytosol] + D-ribose [extracellular space] → ADP [cytosol] + H+ [cytosol] + phosphate [cytosol] + D-ribose [cytosol]. D-ribose transport via ABC system (EC 3.6.3.17), encoded by unknown genes and UE9_RS07455. MetaNetX MNXR69860.